One subsystem of BiGGr 2810408_4, a genome-scale metabolic model of Escherichia coli O176:H45 (genome 2810408.4): 29 reactions and 10 genes.
The model file names no subsystems; reactions are grouped by the subsystem or pathway that their identifiers have in BiGG, VMH, KEGG or MetaCyc, so a group may be only a fragment of its pathway.

1. 3-cis-2-trans-enoyl-CoA isomerase, EC 5.3.3.8
   oleoyl-CoA(4-) <=> trans-2-octadecenoyl-CoA(4-)  (cytosol)
   Genes: GBDBDDFG_04280

2. 3-hydroxyacyl-CoA dehydratase (3-hydroxyoctadecanoyl-CoA), EC 4.2.1.134, 4.2.1.17
   (3S)-3-hydroxyoctadecanoyl-CoA(4-) <=> H2O + trans-2-octadecenoyl-CoA(4-)  (cytosol)
   Genes: GBDBDDFG_01377 or GBDBDDFG_04280

3. 3-cis-2-trans-enoyl-CoA isomerase, EC 5.3.3.8
   (9Z)-myristoleoyl-CoA(4-) <=> trans-tetradec-2-enoyl-CoA(4-)  (cytosol)
   Genes: GBDBDDFG_04280

4. 3-hydroxyacyl-CoA dehydratase (3-hydroxytetradecanoyl-CoA), EC 4.2.1.17, 4.2.1.74
   (S)-3-hydroxytetradecanoyl-CoA(4-) <=> H2O + trans-tetradec-2-enoyl-CoA(4-)  (cytosol)
   Genes: GBDBDDFG_01377 or GBDBDDFG_04280

5. 3-cis-2-trans-enoyl-CoA isomerase, EC 5.3.3.8
   palmitoleoyl-CoA(4-) <=> (E)-hexadec-2-enoyl-CoA(4-)  (cytosol)
   Genes: GBDBDDFG_04280

6. 3-hydroxyacyl-CoA dehydratase (3-hydroxyhexadecanoyl-CoA), EC 4.2.1.17, 4.2.1.74
   (S)-3-hydroxypalmitoyl-CoA(4-) <=> H2O + (E)-hexadec-2-enoyl-CoA(4-)  (cytosol)
   Genes: GBDBDDFG_01377 or GBDBDDFG_04280

7. 3-hydroxyacyl-CoA dehydratase (3-hydroxydecanoyl-CoA), EC 4.2.1.17, 4.2.1.74
   (S)-3-hydroxydecanoyl-CoA(4-) <=> trans-dec-2-enoyl-CoA(4-) + H2O  (cytosol)
   Genes: GBDBDDFG_01377 or GBDBDDFG_04280

8. acetyl-CoA carboxylase, EC 6.4.1.2
   acetyl-CoA(4-) + ATP(4-) + hydrogencarbonate => ADP(3-) + hydron + malonyl-CoA(5-) + phosphate  (cytosol)
   Genes: GBDBDDFG_01402 and GBDBDDFG_00455 and GBDBDDFG_00454 and GBDBDDFG_03582

9. 3-hydroxyacyl-CoA dehydrogenase (3-oxotetradecanoyl-CoA), EC 1.1.1.211, 1.1.1.35
   3-oxotetradecanoyl-CoA(4-) + hydron + NADH(2-) <=> (S)-3-hydroxytetradecanoyl-CoA(4-) + NAD(1-)  (cytosol)
   Genes: GBDBDDFG_04280 or GBDBDDFG_01377

10. 3-hydroxyacyl-CoA dehydrogenase (3-oxodecanoyl-CoA), EC 1.1.1.211, 1.1.1.35
   3-oxodecanoyl-CoA(4-) + hydron + NADH(2-) <=> (S)-3-hydroxydecanoyl-CoA(4-) + NAD(1-)  (cytosol)
   Genes: GBDBDDFG_04280 or GBDBDDFG_01377

11. 3-hydroxyacyl-CoA dehydrogenase (3-oxododecanoyl-CoA), EC 1.1.1.211, 1.1.1.35
   3-oxolauroyl-CoA(4-) + hydron + NADH(2-) <=> (S)-3-hydroxylauroyl-CoA(4-) + NAD(1-)  (cytosol)
   Genes: GBDBDDFG_04280 or GBDBDDFG_01377

12. 3-hydroxyacyl-CoA dehydratase (3-hydroxydodecanoyl-CoA), EC 4.2.1.17, 4.2.1.74
   (S)-3-hydroxylauroyl-CoA(4-) <=> trans-dodec-2-enoyl-CoA(4-) + H2O  (cytosol)
   Genes: GBDBDDFG_01377 or GBDBDDFG_04280

13. 3-hydroxyacyl-CoA dehydrogenase (3-oxohexadecanoyl-CoA), EC 1.1.1.211, 1.1.1.35
   3-oxopalmitoyl-CoA(4-) + hydron + NADH(2-) <=> (S)-3-hydroxypalmitoyl-CoA(4-) + NAD(1-)  (cytosol)
   Genes: GBDBDDFG_01377 or GBDBDDFG_04280

14. 3-hydroxyacyl-CoA dehydrogenase (acetoacetyl-CoA), EC 1.1.1.35
   acetoacetyl-CoA(4-) + hydron + NADH(2-) <=> (S)-3-hydroxybutanoyl-CoA(4-) + NAD(1-)  (cytosol)
   Genes: GBDBDDFG_04280 or GBDBDDFG_01377

15. 3-hydroxyacyl-CoA dehydratase (3-hydroxybutanoyl-CoA), EC 4.2.1.150, 4.2.1.17, 4.2.1.55
   (S)-3-hydroxybutanoyl-CoA(4-) <=> crotonoyl-CoA(4-) + H2O  (cytosol)
   Genes: GBDBDDFG_01377 or GBDBDDFG_04280

16. 3-hydroxyacyl-CoA dehydrogenase (3-oxohexanoyl-CoA), EC 1.1.1.211, 1.1.1.35
   3-oxohexanoyl-CoA(4-) + hydron + NADH(2-) <=> (S)-3-hydroxyhexanoyl-CoA(4-) + NAD(1-)  (cytosol)
   Genes: GBDBDDFG_04280 or GBDBDDFG_01377

17. 3-hydroxyacyl-CoA dehydratase (3-hydroxyhexanoyl-CoA), EC 4.2.1.17, 4.2.1.74
   (S)-3-hydroxyhexanoyl-CoA(4-) <=> H2O + trans-hex-2-enoyl-CoA(4-)  (cytosol)
   Genes: GBDBDDFG_01377 or GBDBDDFG_04280

18. 3-hydroxyacyl-CoA dehydrogenase (3-oxooctanoyl-CoA), EC 1.1.1.211, 1.1.1.35
   3-oxooctanoyl-CoA(4-) + hydron + NADH(2-) <=> (S)-3-hydroxyoctanoyl-CoA(4-) + NAD(1-)  (cytosol)
   Genes: GBDBDDFG_04280 or GBDBDDFG_01377

19. 3-hydroxyacyl-CoA dehydratase (3-hydroxyoctanoyl-CoA), EC 4.2.1.17, 4.2.1.74
   (S)-3-hydroxyoctanoyl-CoA(4-) <=> H2O + trans-oct-2-enoyl-CoA(4-)  (cytosol)
   Genes: GBDBDDFG_01377 or GBDBDDFG_04280

20. 3-hydroxyacyl-CoA dehydrogenase (3-oxooctadecanoyl-CoA), peroxisomal, EC 1.1.1.35
   3-oxooctadecanoyl-CoA(4-) + hydron + NADH(2-) <=> (3S)-3-hydroxyoctadecanoyl-CoA(4-) + NAD(1-)  (cytosol)
   Genes: GBDBDDFG_04280 or GBDBDDFG_01377

21. acetyl-CoA C-acyltransferase (tetradecanoyl-CoA) (r)
   acetyl-CoA(4-) + myristoyl-CoA(4-) <=> 3-oxopalmitoyl-CoA(4-) + coenzyme A(4-)  (cytosol)
   Genes: GBDBDDFG_01376 or GBDBDDFG_04281

22. acetyl-CoA C-acyltransferase (butanoyl-CoA) (r), EC 2.3.1.16, 2.3.1.9
   acetyl-CoA(4-) + butyryl-CoA(4-) <=> 3-oxohexanoyl-CoA(4-) + coenzyme A(4-)  (cytosol)
   Genes: GBDBDDFG_01376 or GBDBDDFG_04281

23. acetyl-CoA C-acyltransferase (hexanoyl-CoA) (r), EC 2.3.1.9
   acetyl-CoA(4-) + hexanoyl-CoA(4-) <=> 3-oxooctanoyl-CoA(4-) + coenzyme A(4-)  (cytosol)
   Genes: GBDBDDFG_01376 or GBDBDDFG_04281

24. acetyl-CoA C-acyltransferase (octanoyl-CoA) (r), EC 2.3.1.16, 2.3.1.9
   acetyl-CoA(4-) + octanoyl-CoA(4-) <=> 3-oxodecanoyl-CoA(4-) + coenzyme A(4-)  (cytosol)
   Genes: GBDBDDFG_01376 or GBDBDDFG_04281

25. acetyl-CoA C-acyltransferase (decanoyl-CoA) (r), EC 2.3.1.9
   acetyl-CoA(4-) + decanoyl-CoA(4-) <=> 3-oxolauroyl-CoA(4-) + coenzyme A(4-)  (cytosol)
   Genes: GBDBDDFG_04281 or GBDBDDFG_01376

26. acetyl-CoA C-acyltransferase (dodecanoyl-CoA) (r)
   acetyl-CoA(4-) + lauroyl-CoA(4-) <=> 3-oxotetradecanoyl-CoA(4-) + coenzyme A(4-)  (cytosol)
   Genes: GBDBDDFG_01376 or GBDBDDFG_04281

27. acetyl-CoA C-acetyltransferase, EC 2.3.1.9
   2 acetyl-CoA(4-) <=> acetoacetyl-CoA(4-) + coenzyme A(4-)  (cytosol)
   Genes: GBDBDDFG_01497 or GBDBDDFG_01376 or GBDBDDFG_04281

28. acetyl-CoA acyltransferase (hexadecanoyl-CoA), (r)
   3-oxooctadecanoyl-CoA(4-) + coenzyme A(4-) <=> acetyl-CoA(4-) + palmitoyl-CoA(4-)  (cytosol)
   Genes: GBDBDDFG_01376 or GBDBDDFG_04281

29. acetyl-CoA:oxalate CoA-transferase
   acetyl-CoA(4-) + oxalate(2-) <=> acetate + oxalyl-CoA(5-)  (cytosol)
   Genes: GBDBDDFG_01334

Genes: GBDBDDFG_01377, GBDBDDFG_04280, GBDBDDFG_01402, GBDBDDFG_00455, GBDBDDFG_00454, GBDBDDFG_03582, GBDBDDFG_01376, GBDBDDFG_04281, GBDBDDFG_01497, GBDBDDFG_01334

Subsystem: Membrane Lipid Metabolism